phosphatidylcholine biosynthesis IV in an organism or community that the file does not name
Subsystem of filtered-Reactions.tbl (DriesClose/Validation-PaRMMoSaHN), a genome-scale metabolic model of an organism or community that the file does not name. It holds 3 reactions and 1 gene.

- S-Adenosyl-L-methionine + Phosphoethanolamine <-> H+ + S-Adenosyl-homocysteine + N-Methylethanolamine phosphate in the cytosol. S-Adenosyl-L-methionine:ethanolamine-phosphate N-methyltransferase (EC 2.1.1.103), encoded by KDHFCO_08450.
- H+ + S-Adenosyl-homocysteine + Phosphocholine -> S-Adenosyl-L-methionine + Phosphodimethylethanolamine in the cytosol. S-Adenosyl-L-methionine:phosphodimethylethanolamine N-methyltransferase (EC 2.1.1.103), encoded by KDHFCO_08450.
- S-Adenosyl-L-methionine + N-Methylethanolamine phosphate -> H+ + S-Adenosyl-homocysteine + Phosphodimethylethanolamine in the cytosol. S-Adenosyl-L-methionine:methylethanolamine phosphate N-methyltransferase (EC 2.1.1.103), encoded by KDHFCO_08450.